A KEGG organism pathway
Organism: Nitratidesulfovibrio vulgaris Hildenborough (Prokaryotes > Bacteria > Thermodesulfobacteriota > Nitratidesulfovibrio)
Projected from a reference pathway through KEGG orthologs, so not all of it need apply to this organism.

[Reaction sequence 1 (genes listed for only part of it)]
Step 1: Pyruvate + Thiamin diphosphate => 2-(alpha-Hydroxyethyl)thiamine diphosphate. Reaction R00014. No gene is listed for this step.
Step 2: 2-(alpha-Hydroxyethyl)thiamine diphosphate + Enzyme N6-(lipoyl)lysine => [Dihydrolipoyllysine-residue acetyltransferase] S-acetyldihydrolipoyllysine + Thiamin diphosphate. Reaction R03270. No gene is listed for this step.
Step 3: [Dihydrolipoyllysine-residue acetyltransferase] S-acetyldihydrolipoyllysine <=> Acetyl-CoA + Enzyme N6-(dihydrolipoyl)lysine. Reaction R02569. No gene is listed for this step.
- Alternative to steps 1-3: Pyruvate => Acetyl-CoA. Pyruvate + CoA + NAD+ <=> Acetyl-CoA + CO2 + NADH + H+ (R00209, EC 1.2.1.104). Catalysed by dihydrolipoyl dehydrogenase: lpdA (DVU_1423). Alternatively: 2 Reduced ferredoxin + Acetyl-CoA + CO2 + 2 H+ <=> 2 Oxidized ferredoxin + Pyruvate + CoA (R01196, EC 1.2.7.1, 1.2.7.11). Catalysed by 2-oxoglutarate/2-oxoacid ferredoxin oxidoreductase subunit alpha: porA (DVU_1569), DVU_1945, DVU_3349; 2-oxoglutarate/2-oxoacid ferredoxin oxidoreductase subunit beta: porB (DVU_1570), DVU_1946, DVU_3348; pyruvate-ferredoxin/flavodoxin oxidoreductase: poR (DVU_3025). Alternatively: Pyruvate + CoA + Oxidized flavodoxin <=> Acetyl-CoA + CO2 + Reduced flavodoxin (R10866, EC 1.2.8.1). Catalysed by pyruvate-ferredoxin/flavodoxin oxidoreductase: poR.
Step 4: Enzyme N6-(dihydrolipoyl)lysine <=> Enzyme N6-(lipoyl)lysine. Enzyme N6-(dihydrolipoyl)lysine + NAD+ <=> Enzyme N6-(lipoyl)lysine + NADH + H+ (R07618, EC 1.8.1.4). Catalysed by dihydrolipoyl dehydrogenase: lpdA.

[Reaction sequence 2]
Step 1: Acetyl-CoA <=> Acetyl phosphate. Acetyl-CoA + Orthophosphate <=> CoA + Acetyl phosphate (R00230, EC 2.3.1.8). Catalysed by phosphate acetyltransferase: pta (DVU_3029).
Step 2: Acetyl phosphate <=> Acetate. ATP + Acetate <=> ADP + Acetyl phosphate (R00315, EC 2.7.2.1). Catalysed by acetate kinase: ackA (DVU_3030).

[Further reactions]
- (S)-Malate <=> Pyruvate + CO2. (S)-Malate + NADP+ <=> Pyruvate + CO2 + NADPH + H+ (R00216, EC 1.1.1.40). Catalysed by malate dehydrogenase (oxaloacetate-decarboxylating)(NADP+): DVU_0414.
- Pyruvate <=> Phosphoenolpyruvate. ATP + Pyruvate + H2O <=> AMP + Phosphoenolpyruvate + Orthophosphate (R00199, EC 2.7.9.2). Catalysed by pyruvate, water dikinase: DVU_0152, DVU_0246, DVU_1833, DVU_2739, DVU_3214, DVU_3237.
- Phosphoenolpyruvate => Pyruvate. ATP + Pyruvate <=> ADP + Phosphoenolpyruvate (R00200, EC 2.7.1.40). Catalysed by pyruvate kinase: pyk (DVU_2514).
- Acetyl phosphate => Acetate. Acetyl phosphate + H2O <=> Acetate + Orthophosphate (R00317, EC 3.6.1.7). Catalysed by acylphosphatase: DVU_1192.
- Acetate <=> Acetyl adenylate. ATP + Acetate <=> Diphosphate + Acetyl adenylate (R00316, EC 6.2.1.1). Catalysed by acetyl-CoA synthetase: acs (DVU_0748), DVU_2250, DVU_2969.
- Acetyl adenylate <=> Acetyl-CoA. Acetyl adenylate + CoA <=> AMP + Acetyl-CoA (R00236, EC 6.2.1.1). Catalysed by acetyl-CoA synthetase: acs, DVU_2250, DVU_2969.
- Acetyl-CoA => (R)-2-Hydroxybutane-1,2,4-tricarboxylate. Acetyl-CoA + H2O + 2-Oxoglutarate <=> (R)-2-Hydroxybutane-1,2,4-tricarboxylate + CoA (R00271, EC 2.3.3.14). Catalysed by homocitrate synthase NifV: DVUA0016.
- Acetyl-CoA => (S)-Malate. (S)-Malate + CoA <=> Acetyl-CoA + H2O + Glyoxylate (R00472, EC 2.3.3.9). Catalysed by malate synthase: glcB (DVU_0701).
- Pyruvate => Oxaloacetate. ATP + Pyruvate + HCO3- <=> ADP + Orthophosphate + Oxaloacetate (R00344, EC 6.4.1.1). Catalysed by pyruvate carboxylase: DVU_1834.
- Acetyl-CoA => Malonyl-CoA. ATP + Acetyl-CoA + HCO3- <=> ADP + Orthophosphate + Malonyl-CoA (R00742, EC 6.4.1.2). Catalysed by acetyl-CoA carboxylase carboxyl transferase subunit alpha: DVU_2225.
- Acetyl-CoA => alpha-Isopropylmalate. alpha-Isopropylmalate + CoA <=> Acetyl-CoA + 3-Methyl-2-oxobutanoic acid + H2O (R01213, EC 2.3.3.13). Catalysed by 2-isopropylmalate synthase: DVU_1914, leuA (DVU_2981).
- (R)-Lactate => Pyruvate. (R)-Lactate + 2 Ferricytochrome c <=> Pyruvate + 2 Ferrocytochrome c + 2 H+ (R00197, EC 1.1.2.4). Catalysed by D-lactate dehydrogenase (cytochrome): DVU_0390.
- (R)-Lactate => Pyruvate. (R)-Lactate + Acceptor <=> Pyruvate + Reduced acceptor (R00297, EC 1.1.99.6). Catalysed by D-lactate dehydrogenase: DVU_0253.
- Phosphoenolpyruvate => Pyruvate. Nucleoside triphosphate + Pyruvate <=> NDP + Phosphoenolpyruvate (R02320, EC 2.7.1.40). Catalysed by pyruvate kinase: pyk.
- (S)-Malate <=> Fumarate. (S)-Malate <=> Fumarate + H2O (R01082, EC 4.2.1.2). Catalysed by fumarate hydratase subunit alpha: DVU_3264; fumarate hydratase subunit beta: DVU_3265; fumarate hydratase, class II: fumC (DVU_0080).
- Fumarate => Succinate. Quinone + Succinate <=> Hydroquinone + Fumarate (R02164, EC 1.3.5.1). Catalysed by succinate dehydrogenase flavoprotein subunit: fdrA (DVU_3262); succinate dehydrogenase iron-sulfur subunit: frdB (DVU_3263); succinate dehydrogenase subunit C: frdC (DVU_3261).
- (S)-Lactate <=> Pyruvate. (S)-Lactate + NAD+ <=> Pyruvate + NADH + H+ (R00703, EC 1.1.1.27). Catalysed by L-lactate dehydrogenase: ldh (DVU_0600).
- Ethanol <=> Acetaldehyde. Ethanol + NAD+ <=> Acetaldehyde + NADH + H+ (R00754, EC 1.1.1.1). Catalysed by alcohol dehydrogenase: DVU_2405.
- (R)-S-Lactoylglutathione => (R)-Lactate. (R)-S-Lactoylglutathione + H2O <=> Glutathione + (R)-Lactate (R01736, EC 3.1.2.6). Catalysed by hydroxyacylglutathione hydrolase: DVU_2765.

The pathway described above: Pyruvate metabolism - Nitratidesulfovibrio vulgaris Hildenborough
KEGG pathway dvu00620
Class: Metabolism > Carbohydrate metabolism

[Modules complete in this genome]
- Phosphate acetyltransferase-acetate kinase pathway, acetyl-CoA => acetate (M00579)
- Pyruvate oxidation, pyruvate => acetyl-CoA (M00307)
